Path2Models BMID000000140958: Betalain biosynthesis
Organism: Staphylothermus hellenicus (strain DSM 12710 / JCM 10830 / BK20S6-10-b1 / P8)
1 reaction and 1 gene.
The model assigns no subsystems; reactions are grouped by the KEGG pathway of their KEGG reaction, so a group may be only a fragment of its pathway. Arrows are two-way because the pipeline did not curate directions.

reaction | equation | compartment | EC | gene rule | PMID
3,4-Dihydroxy-L-phenylalanine carboxy-lyase | H(+) + L-dopa zwitterion <-> CO(2) + dopamine | intracellular | 4.1.1.25, 4.1.1.28 | mfnA [Shell_1158] | -